One subsystem of AGORA2 Escherichia coli O26 H11 str CVM10030, a genome-scale metabolic model of Escherichia coli O26 H11 str CVM10030, version 2.01: 1136 reactions (part 5 of 6).

reaction | equation | compartment | EC | gene rule | PMID
3-(n-Morpholino)Propanesulfonic Acid diffusion extracellular to periplasm | 3-(n-Morpholino)Propanesulfonic Acid [extracellular space] <-> 3-(n-Morpholino)Propanesulfonic Acid [periplasm] | several | - | - | -
MOPS transport via ABC system, periplasmatic | ATP [cytosol] + H2O [cytosol] + 3-(n-Morpholino)Propanesulfonic Acid [periplasm] -> ADP [cytosol] + H+ [cytosol] + 3-(n-Morpholino)Propanesulfonic Acid [cytosol] + phosphate [cytosol] | several | - | - | -
Menaquinone 7 secretion, periplasmatic | Menaquinone 7 [cytosol] -> Menaquinone 7 [periplasm] | several | - | - | -
Menaquinone 7 diffusion extracellular to periplasm | Menaquinone 7 [extracellular space] <-> Menaquinone 7 [periplasm] | several | - | - | -
Morphine 3-Glucuronide diffusion extracellular to periplasm | Morphine 3-Glucuronide [extracellular space] <-> Morphine 3-Glucuronide [periplasm] | several | - | - | -
Glucuronate transport in via proton symport Morphine 3-Glucuronide, periplasmatic | H+ [periplasm] + Morphine 3-Glucuronide [periplasm] -> H+ [cytosol] + Morphine 3-Glucuronide [cytosol] | several | - | - | -
Morphine 6-Glucuronide diffusion extracellular to periplasm | Morphine 6-Glucuronide [extracellular space] <-> Morphine 6-Glucuronide [periplasm] | several | - | - | -
Glucuronate transport in via proton symport Morphine 6-Glucuronide, periplasmatic | H+ [periplasm] + Morphine 6-Glucuronide [periplasm] -> H+ [cytosol] + Morphine 6-Glucuronide [cytosol] | several | - | - | -
beta-glucuronidase reaction product export Morphine, periplasmatic | Morphine [cytosol] -> Morphine [periplasm] | several | - | - | -
Morphine diffusion extracellular to periplasm | Morphine [extracellular space] <-> Morphine [periplasm] | several | - | - | -
methanesulfonate diffusion extracellular to periplasm | methanesulfonate [extracellular space] <-> methanesulfonate [periplasm] | several | - | - | -
methanesulfonate transport via ABC system (periplasm), periplasmatic | ATP [cytosol] + H2O [cytosol] + methanesulfonate [periplasm] -> ADP [cytosol] + H+ [cytosol] + methanesulfonate [cytosol] + phosphate [cytosol] | several | - | - | -
Transport of Thf, Extracellular , periplasmatic | 5-Methyltetrahydrofolate [cytosol] -> 5-Methyltetrahydrofolate [periplasm] | several | - | - | -
Metronidazole Beta-D-Glucuronide diffusion extracellular to periplasm | Metronidazole Beta-D-Glucuronide [extracellular space] <-> Metronidazole Beta-D-Glucuronide [periplasm] | several | - | - | -
Glucuronate transport in via proton symport Metronidazole Beta-D-Glucuronide, periplasmatic | H+ [periplasm] + Metronidazole Beta-D-Glucuronide [periplasm] -> H+ [cytosol] + Metronidazole Beta-D-Glucuronide [cytosol] | several | - | - | -
beta-glucuronidase reaction product export Metronidazole, periplasmatic | Metronidazole [cytosol] -> Metronidazole [periplasm] | several | - | - | -
Metronidazole diffusion extracellular to periplasm | Metronidazole [extracellular space] <-> Metronidazole [periplasm] | several | - | - | -
Sodium diffusion extracellular to periplasm | Sodium [extracellular space] <-> Sodium [periplasm] | several | - | - | -
Nicotinic acid transport by proton symport reversible, periplasmatic | H+ [cytosol] + Nicotinate [cytosol] <-> H+ [periplasm] + Nicotinate [periplasm] | several | - | - | -
Nicotinate diffusion extracellular to periplasm | Nicotinate [extracellular space] <-> Nicotinate [periplasm] | several | - | - | -
Sodium Proton Antiporter (H:Na Is 1:1), periplasmatic | H+ [periplasm] + Sodium [cytosol] <-> H+ [cytosol] + Sodium [periplasm] | several | - | - | -
Nicotinamide transport by proton symport reversible, periplasmatic | H+ [cytosol] + Nicotinamide [cytosol] <-> H+ [periplasm] + Nicotinamide [periplasm] | several | - | - | -
Nicotinamide diffusion extracellular to periplasm | Nicotinamide [extracellular space] <-> Nicotinamide [periplasm] | several | - | - | -
Nitrosochloramphenicol diffusion extracellular to periplasm | Nitrosochloramphenicol [extracellular space] <-> Nitrosochloramphenicol [periplasm] | several | - | - | -
Transport of Ammonium ion, periplasmatic | Ammonium [periplasm] <-> Ammonium [cytosol] | several | - | - | -
Ammonium diffusion extracellular to periplasm | Ammonium [extracellular space] <-> Ammonium [periplasm] | several | - | - | -
NMN diffusion extracellular to periplasm | NMN [extracellular space] <-> NMN [periplasm] | several | - | - | -
NMN permease, periplasmatic | NMN [periplasm] -> NMN [cytosol] | several | - | - | -
Nitrite diffusion extracellular to periplasm | Nitrite [extracellular space] <-> Nitrite [periplasm] | several | - | - | -
nitrite transport in via proton symport, irreversible, periplasmatic | H+ [periplasm] + Nitrite [periplasm] -> H+ [cytosol] + Nitrite [cytosol] | several | - | - | -
nitrate transport in via nitrite antiport, periplasmatic | Nitrite [cytosol] + Nitrate [periplasm] -> Nitrite [periplasm] + Nitrate [cytosol] | several | - | - | -
Nitrate diffusion extracellular to periplasm | Nitrate [extracellular space] <-> Nitrate [periplasm] | several | - | - | -
nitrate transport via ABC system, periplasmatic | ATP [cytosol] + H2O [cytosol] + Nitrate [periplasm] -> ADP [cytosol] + H+ [cytosol] + Nitrate [cytosol] + phosphate [cytosol] | several | 3.6.3.26 | - | -
Nisoldipine (M5) Glucuronide diffusion extracellular to periplasm | Nisoldipine (M5) Glucuronide [extracellular space] <-> Nisoldipine (M5) Glucuronide [periplasm] | several | - | - | -
Glucuronate transport in via proton symport Nisoldipine (M5) Glucuronide, periplasmatic | H+ [periplasm] + Nisoldipine (M5) Glucuronide [periplasm] -> H+ [cytosol] + Nisoldipine (M5) Glucuronide [cytosol] | several | - | - | -
beta-glucuronidase reaction product export Nisoldipine (M5), periplasmatic | Nisoldipine (M5) [cytosol] -> Nisoldipine (M5) [periplasm] | several | - | - | -
Nisoldipine (M5) diffusion extracellular to periplasm | Nisoldipine (M5) [extracellular space] <-> Nisoldipine (M5) [periplasm] | several | - | - | -
Norverapamil Glucuronide diffusion extracellular to periplasm | Norverapamil Glucuronide [extracellular space] <-> Norverapamil Glucuronide [periplasm] | several | - | - | -
Glucuronate transport in via proton symport Norverapamil Glucuronide, periplasmatic | H+ [periplasm] + Norverapamil Glucuronide [periplasm] -> H+ [cytosol] + Norverapamil Glucuronide [cytosol] | several | - | - | -
Norverapamil diffusion extracellular to periplasm | Norverapamil [extracellular space] <-> Norverapamil [periplasm] | several | - | - | -
Nitrazepam, Benzalin, Neozepam diffusion extracellular to periplasm | Nitrazepam, Benzalin, Neozepam [extracellular space] <-> Nitrazepam, Benzalin, Neozepam [periplasm] | several | - | - | -
N-Hydroxylated Phenacetin Glucuronide diffusion extracellular to periplasm | N-Hydroxylated Phenacetin Glucuronide [extracellular space] <-> N-Hydroxylated Phenacetin Glucuronide [periplasm] | several | - | - | -
Glucuronate transport in via proton symport N-Hydroxylated Phenacetin Glucuronide, periplasmatic | N-Hydroxylated Phenacetin Glucuronide [periplasm] + H+ [periplasm] -> N-Hydroxylated Phenacetin Glucuronide [cytosol] + H+ [cytosol] | several | - | - | -
beta-glucuronidase reaction product export N-Hydroxylated Phenacetin, periplasmatic | N-Hydroxylated Phenacetin [cytosol] -> N-Hydroxylated Phenacetin [periplasm] | several | - | - | -
N-Hydroxylated Phenacetin diffusion extracellular to periplasm | N-Hydroxylated Phenacetin [extracellular space] <-> N-Hydroxylated Phenacetin [periplasm] | several | - | - | -
O2 transport in via diffusion, periplasmatic | O2 [periplasm] -> O2 [cytosol] | several | - | - | -
O2 diffusion extracellular to periplasm | O2 [extracellular space] <-> O2 [periplasm] | several | - | - | -
octadecanoate (n-C18:0) diffusion extracellular to periplasm | octadecanoate (n-C18:0) [extracellular space] <-> octadecanoate (n-C18:0) [periplasm] | several | - | - | -
Octadecanoate transport via proton symport, periplasmatic | H+ [periplasm] + octadecanoate (n-C18:0) [periplasm] -> H+ [cytosol] + octadecanoate (n-C18:0) [cytosol] | several | - | - | -
O-Desmethylepigalantamine Glucuronide diffusion extracellular to periplasm | O-Desmethylepigalantamine Glucuronide [extracellular space] <-> O-Desmethylepigalantamine Glucuronide [periplasm] | several | - | - | -
Glucuronate transport in via proton symport O-Desmethylepigalantamine Glucuronide, periplasmatic | H+ [periplasm] + O-Desmethylepigalantamine Glucuronide [periplasm] -> H+ [cytosol] + O-Desmethylepigalantamine Glucuronide [cytosol] | several | - | - | -
beta-glucuronidase reaction product export O-Desmethylepigalantamine, periplasmatic | O-Desmethylepigalantamine [cytosol] -> O-Desmethylepigalantamine [periplasm] | several | - | - | -
O-Desmethylepigalantamine diffusion extracellular to periplasm | O-Desmethylepigalantamine [extracellular space] <-> O-Desmethylepigalantamine [periplasm] | several | - | - | -
O-Desmethylgalantamine Glucuronide diffusion extracellular to periplasm | O-Desmethylgalantamine Glucuronide [extracellular space] <-> O-Desmethylgalantamine Glucuronide [periplasm] | several | - | - | -
Glucuronate transport in via proton symport O-Desmethylgalantamine Glucuronide, periplasmatic | H+ [periplasm] + O-Desmethylgalantamine Glucuronide [periplasm] -> H+ [cytosol] + O-Desmethylgalantamine Glucuronide [cytosol] | several | - | - | -
beta-glucuronidase reaction product export O-Desmethylgalantamine, periplasmatic | O-Desmethylgalantamine [cytosol] -> O-Desmethylgalantamine [periplasm] | several | - | - | -
O-Desmethylgalantamine diffusion extracellular to periplasm | O-Desmethylgalantamine [extracellular space] <-> O-Desmethylgalantamine [periplasm] | several | - | - | -
Etravarine Monohydroxylated Glucuronide (M7) diffusion extracellular to periplasm | Etravarine Monohydroxylated Glucuronide (M7) [extracellular space] <-> Etravarine Monohydroxylated Glucuronide (M7) [periplasm] | several | - | - | -
Glucuronate transport in via proton symport Etravarine Monohydroxylated Glucuronide (M7), periplasmatic | H+ [periplasm] + Etravarine Monohydroxylated Glucuronide (M7) [periplasm] -> H+ [cytosol] + Etravarine Monohydroxylated Glucuronide (M7) [cytosol] | several | - | - | -
beta-glucuronidase reaction product export Etravarine Monohydroxylated (M1  M2  M3), periplasmatic | Etravarine Monohydroxylated (M1, M2, M3) [cytosol] -> Etravarine Monohydroxylated (M1, M2, M3) [periplasm] | several | - | - | -
Etravarine Monohydroxylated (M1, M2, M3) diffusion extracellular to periplasm | Etravarine Monohydroxylated (M1, M2, M3) [extracellular space] <-> Etravarine Monohydroxylated (M1, M2, M3) [periplasm] | several | - | - | -
Phenobarbital O-Glucuronide diffusion extracellular to periplasm | Phenobarbital O-Glucuronide [extracellular space] <-> Phenobarbital O-Glucuronide [periplasm] | several | - | - | -
Glucuronate transport in via proton symport Phenobarbital O-Glucuronide, periplasmatic | H+ [periplasm] + Phenobarbital O-Glucuronide [periplasm] -> H+ [cytosol] + Phenobarbital O-Glucuronide [cytosol] | several | - | - | -
beta-glucuronidase reaction product export P-Hydroxyphenobarbital, periplasmatic | P-Hydroxyphenobarbital [cytosol] -> P-Hydroxyphenobarbital [periplasm] | several | - | - | -
P-Hydroxyphenobarbital diffusion extracellular to periplasm | P-Hydroxyphenobarbital [extracellular space] <-> P-Hydroxyphenobarbital [periplasm] | several | - | - | -
phenylacetate diffusion extracellular to periplasm | phenylacetate [extracellular space] <-> phenylacetate [periplasm] | several | - | - | -
phenylacetate transport in via proton symporter, periplasmatic | H+ [periplasm] + phenylacetate [periplasm] <-> H+ [cytosol] + phenylacetate [cytosol] | several | - | - | -
Lead diffusion extracellular to periplasm | Lead [extracellular space] <-> Lead [periplasm] | several | - | - | -
Lead (Pb+2) ABC transporter, periplasmatic | ATP [cytosol] + H2O [cytosol] + Lead [cytosol] -> ADP [cytosol] + H+ [cytosol] + Lead [periplasm] + phosphate [cytosol] | several | - | - | -
p-Cresol diffusion extracellular to periplasm | p-Cresol [extracellular space] <-> p-Cresol [periplasm] | several | - | - | -
p-cresol transport via proton symport, periplasmatic | H+ [periplasm] + p-Cresol [periplasm] <-> H+ [cytosol] + p-Cresol [cytosol] | several | - | - | -
Protoheme diffusion extracellular to periplasm | Protoheme [extracellular space] <-> Protoheme [periplasm] | several | - | - | -
Heme transport via ABC system, periplasmatic | ATP [cytosol] + H2O [cytosol] + Protoheme [periplasm] -> ADP [cytosol] + H+ [cytosol] + Protoheme [cytosol] + phosphate [cytosol] | several | - | - | -
L-phenylalanine diffusion extracellular to periplasm | L-phenylalanine [extracellular space] <-> L-phenylalanine [periplasm] | several | - | - | -
L-phenylalanine transport via proton symport, periplasmatic | H+ [periplasm] + L-phenylalanine [periplasm] -> H+ [cytosol] + L-phenylalanine [cytosol] | several | - | - | -
Transport of L-Phenylalanine  via Diffusion, periplasmatic | L-phenylalanine [periplasm] <-> L-phenylalanine [cytosol] | several | - | - | -
3-(3-Hydroxyphenyl)Propionate Glucuronide diffusion extracellular to periplasm | 3-(3-Hydroxyphenyl)Propionate Glucuronide [extracellular space] <-> 3-(3-Hydroxyphenyl)Propionate Glucuronide [periplasm] | several | - | - | -
Glucuronate transport in via proton symport 3-(3-Hydroxyphenyl)Propionate Glucuronide, periplasmatic | H+ [periplasm] + 3-(3-Hydroxyphenyl)Propionate Glucuronide [periplasm] -> H+ [cytosol] + 3-(3-Hydroxyphenyl)Propionate Glucuronide [cytosol] | several | - | - | -
beta-glucuronidase reaction product export 3-(3-hydroxyphenyl)propionate, periplasmatic | p-hydroxyphenylpropionic acid [cytosol] -> p-hydroxyphenylpropionic acid [periplasm] | several | - | - | -
p-hydroxyphenylpropionic acid diffusion extracellular to periplasm | p-hydroxyphenylpropionic acid [extracellular space] <-> p-hydroxyphenylpropionic acid [periplasm] | several | - | - | -
Phenacetin Glucuronide diffusion extracellular to periplasm | Phenacetin Glucuronide [extracellular space] <-> Phenacetin Glucuronide [periplasm] | several | - | - | -
Glucuronate transport in via proton symport Phenacetin Glucuronide, periplasmatic | H+ [periplasm] + Phenacetin Glucuronide [periplasm] -> H+ [cytosol] + Phenacetin Glucuronide [cytosol] | several | - | - | -
Pimelate diffusion extracellular to periplasm | Pimelate [extracellular space] <-> Pimelate [periplasm] | several | - | - | -
pimelate transport via diffusion, reversible, periplasmatic | Pimelate [periplasm] <-> Pimelate [cytosol] | several | - | - | -
phosphate transport via ABC system, periplasmatic | ATP [cytosol] + H2O [cytosol] + phosphate [periplasm] -> ADP [cytosol] + H+ [cytosol] + 2 phosphate [cytosol] | several | - | - | -
PIt6b irreversible, periplasmatic | H+ [periplasm] + phosphate [periplasm] -> H+ [cytosol] + phosphate [cytosol] | several | - | - | -
PIt7ir, periplasmatic | 3 Sodium [periplasm] + phosphate [periplasm] -> 3 Sodium [cytosol] + phosphate [cytosol] | several | - | - | -
hydrogenphosphate diffusion extracellular to periplasm | phosphate [extracellular space] <-> phosphate [periplasm] | several | - | - | -
(R)-Pantothenate diffusion extracellular to periplasm | (R)-Pantothenate [extracellular space] <-> (R)-Pantothenate [periplasm] | several | - | - | -
Pantothenate sodium symporter, periplasmatic | Sodium [periplasm] + (R)-Pantothenate [periplasm] -> Sodium [cytosol] + (R)-Pantothenate [cytosol] | several | - | - | -
Propionate transport via proton symport reversible, periplasmatic | H+ [cytosol] + Propionate [cytosol] <-> H+ [periplasm] + Propionate [periplasm] | several | - | - | -
propionate diffusion extracellular to periplasm | Propionate [extracellular space] <-> Propionate [periplasm] | several | - | - | -
Diphosphate export via proton symport, periplasmatic | H+ [cytosol] + Diphosphate [cytosol] -> H+ [periplasm] + Diphosphate [periplasm] | several | - | - | -
Diphosphate diffusion extracellular to periplasm | Diphosphate [extracellular space] <-> Diphosphate [periplasm] | several | - | - | -
Phenylpropanoate diffusion extracellular to periplasm | Phenylpropanoate [extracellular space] <-> Phenylpropanoate [periplasm] | several | - | - | -
3-phenylpropionate transport via proton symport, reversible, periplasmatic | H+ [periplasm] + Phenylpropanoate [periplasm] <-> H+ [cytosol] + Phenylpropanoate [cytosol] | several | - | - | -
Probenecid Acyl Beta-D-Glucuronide diffusion extracellular to periplasm | Probenecid Acyl Beta-D-Glucuronide [extracellular space] <-> Probenecid Acyl Beta-D-Glucuronide [periplasm] | several | - | - | -
Glucuronate transport in via proton symport Probenecid Acyl Beta-D-Glucuronide, periplasmatic | H+ [periplasm] + Probenecid Acyl Beta-D-Glucuronide [periplasm] -> H+ [cytosol] + Probenecid Acyl Beta-D-Glucuronide [cytosol] | several | - | - | -
beta-glucuronidase reaction product export Probenecid, periplasmatic | Probenecid [cytosol] -> Probenecid [periplasm] | several | - | - | -
Probenecid diffusion extracellular to periplasm | Probenecid [extracellular space] <-> Probenecid [periplasm] | several | - | - | -
Prontosil Glucuronide diffusion extracellular to periplasm | Prontosil Glucuronide [extracellular space] <-> Prontosil Glucuronide [periplasm] | several | - | - | -
Glucuronate transport in via proton symport Prontosil Glucuronide, periplasmatic | H+ [periplasm] + Prontosil Glucuronide [periplasm] -> H+ [cytosol] + Prontosil Glucuronide [cytosol] | several | - | - | -
beta-glucuronidase reaction product export Prontosil, periplasmatic | Prontosil [cytosol] -> Prontosil [periplasm] | several | - | - | -
Prontosil diffusion extracellular to periplasm | Prontosil [extracellular space] <-> Prontosil [periplasm] | several | - | - | -
Propranolol Glucuronide diffusion extracellular to periplasm | Propranolol Glucuronide [extracellular space] <-> Propranolol Glucuronide [periplasm] | several | - | - | -
Glucuronate transport in via proton symport Propranolol Glucuronide, periplasmatic | H+ [periplasm] + Propranolol Glucuronide [periplasm] -> H+ [cytosol] + Propranolol Glucuronide [cytosol] | several | - | - | -
beta-glucuronidase reaction product export Propranolol, periplasmatic | Propranolol [cytosol] -> Propranolol [periplasm] | several | - | - | -
Propranolol diffusion extracellular to periplasm | Propranolol [extracellular space] <-> Propranolol [periplasm] | several | - | - | -
L-proline diffusion extracellular to periplasm | L-proline [extracellular space] <-> L-proline [periplasm] | several | - | - | -
Transport of Proline via Pat4, periplasmatic | L-proline [periplasm] <-> L-proline [cytosol] | several | - | - | -
L-proline transport via ABC system, periplasmatic | ATP [cytosol] + H2O [cytosol] + L-proline [periplasm] -> ADP [cytosol] + H+ [cytosol] + phosphate [cytosol] + L-proline [cytosol] | several | - | - | -
L proline transport in via proton symport, periplasmatic | H+ [periplasm] + L-proline [periplasm] -> H+ [cytosol] + L-proline [cytosol] | several | - | - | -
Na+/Proline-L Symporter, periplasmatic | Sodium [periplasm] + L-proline [periplasm] -> Sodium [cytosol] + L-proline [cytosol] | several | - | - | -
Paroxetine Mii Glucuronide diffusion extracellular to periplasm | Paroxetine Mii Glucuronide [extracellular space] <-> Paroxetine Mii Glucuronide [periplasm] | several | - | - | -
Glucuronate transport in via proton symport Paroxetine Mii Glucuronide, periplasmatic | H+ [periplasm] + Paroxetine Mii Glucuronide [periplasm] -> H+ [cytosol] + Paroxetine Mii Glucuronide [cytosol] | several | - | - | -
beta-glucuronidase reaction product export Paroxetine Mii, periplasmatic | Paroxetine Mii [cytosol] -> Paroxetine Mii [periplasm] | several | - | - | -
Paroxetine Mii diffusion extracellular to periplasm | Paroxetine Mii [extracellular space] <-> Paroxetine Mii [periplasm] | several | - | - | -
Paroxetine Mi Glucuronide diffusion extracellular to periplasm | Paroxetine Mi Glucuronide [extracellular space] <-> Paroxetine Mi Glucuronide [periplasm] | several | - | - | -
Glucuronate transport in via proton symport Paroxetine Mi Glucuronide, periplasmatic | H+ [periplasm] + Paroxetine Mi Glucuronide [periplasm] -> H+ [cytosol] + Paroxetine Mi Glucuronide [cytosol] | several | - | - | -
beta-glucuronidase reaction product export Paroxetine Mi, periplasmatic | Paroxetine Mi [cytosol] -> Paroxetine Mi [periplasm] | several | - | - | -
Paroxetine Mi diffusion extracellular to periplasm | Paroxetine Mi [extracellular space] <-> Paroxetine Mi [periplasm] | several | - | - | -
pitavastatin-glucuronide diffusion extracellular to periplasm | pitavastatin-glucuronide [extracellular space] <-> pitavastatin-glucuronide [periplasm] | several | - | - | -
Glucuronate transport in via proton symport pitavastatin-glucuronide, periplasmatic | H+ [periplasm] + pitavastatin-glucuronide [periplasm] -> H+ [cytosol] + pitavastatin-glucuronide [cytosol] | several | - | - | -
beta-glucuronidase reaction product export pitavastatin, periplasmatic | pitavastatin [cytosol] -> pitavastatin [periplasm] | several | - | - | -
pitavastatin diffusion extracellular to periplasm | pitavastatin [extracellular space] <-> pitavastatin [periplasm] | several | - | - | -
pravastatin glucuronide diffusion extracellular to periplasm | pravastatin glucuronide [extracellular space] <-> pravastatin glucuronide [periplasm] | several | - | - | -
Glucuronate transport in via proton symport pravastatin glucuronide, periplasmatic | H+ [periplasm] + pravastatin glucuronide [periplasm] -> H+ [cytosol] + pravastatin glucuronide [cytosol] | several | - | - | -
beta-glucuronidase reaction product export pravastatin, periplasmatic | pravastatin [cytosol] -> pravastatin [periplasm] | several | - | - | -
pravastatin diffusion extracellular to periplasm | pravastatin [extracellular space] <-> pravastatin [periplasm] | several | - | - | -
Pyridoxamine diffusion extracellular to periplasm | Pyridoxamine [extracellular space] <-> Pyridoxamine [periplasm] | several | - | - | -
Pyridoxamine transport via ECF transporter, periplasmatic | ATP [cytosol] + H2O [cytosol] + Pyridoxamine [periplasm] -> ADP [cytosol] + H+ [cytosol] + phosphate [cytosol] + Pyridoxamine [cytosol] | several | - | - | -
Pyridoxine diffusion extracellular to periplasm | Pyridoxine [extracellular space] <-> Pyridoxine [periplasm] | several | - | - | -
Pyridoxine transport via ECF transporter, periplasmatic | ATP [cytosol] + H2O [cytosol] + Pyridoxine [periplasm] -> ADP [cytosol] + H+ [cytosol] + phosphate [cytosol] + Pyridoxine [cytosol] | several | - | - | -
Pyridoxal diffusion extracellular to periplasm | Pyridoxal [extracellular space] <-> Pyridoxal [periplasm] | several | - | - | -
Pyridoxal transport via ECF transporter, periplasmatic | ATP [cytosol] + H2O [cytosol] + Pyridoxal [periplasm] -> ADP [cytosol] + H+ [cytosol] + phosphate [cytosol] + Pyridoxal [cytosol] | several | - | - | -
Ubiquinone-8 diffusion extracellular to periplasm | Ubiquinone-8 [extracellular space] <-> Ubiquinone-8 [periplasm] | several | - | - | -
Lactam N-Glucuronide Of R406 diffusion extracellular to periplasm | Lactam N-Glucuronide Of R406 [extracellular space] <-> Lactam N-Glucuronide Of R406 [periplasm] | several | - | - | -
Glucuronate transport in via proton symport Lactam N-Glucuronide Of R406, periplasmatic | H+ [periplasm] + Lactam N-Glucuronide Of R406 [periplasm] -> H+ [cytosol] + Lactam N-Glucuronide Of R406 [cytosol] | several | - | - | -
beta-glucuronidase reaction product export R406, periplasmatic | R406 [cytosol] -> R406 [periplasm] | several | - | - | -
R406 diffusion extracellular to periplasm | R406 [extracellular space] <-> R406 [periplasm] | several | - | - | -
Glucuronide R529 diffusion extracellular to periplasm | Glucuronide R529 [extracellular space] <-> Glucuronide R529 [periplasm] | several | - | - | -
Glucuronate transport in via proton symport Glucuronide R529, periplasmatic | H+ [periplasm] + Glucuronide R529 [periplasm] -> H+ [cytosol] + Glucuronide R529 [cytosol] | several | - | - | -
beta-glucuronidase reaction product export R529, periplasmatic | R529 [cytosol] -> R529 [periplasm] | several | - | - | -
R529 diffusion extracellular to periplasm | R529 [extracellular space] <-> R529 [periplasm] | several | - | - | -
R788 (Fostamatinib) diffusion extracellular to periplasm | R788 (Fostamatinib) [extracellular space] <-> R788 (Fostamatinib) [periplasm] | several | - | - | -
regorafenib-N-?î?Ö-glucuronide diffusion extracellular to periplasm | regorafenib-N-ß-glucuronide [extracellular space] <-> regorafenib-N-ß-glucuronide [periplasm] | several | - | - | -
Glucuronate transport in via proton symport regorafenib-glucuronide, periplasmatic | H+ [periplasm] + regorafenib-N-ß-glucuronide [periplasm] -> H+ [cytosol] + regorafenib-N-ß-glucuronide [cytosol] | several | - | - | -
beta-glucuronidase reaction product export regorafenib, periplasmatic | Regorafenib [cytosol] -> Regorafenib [periplasm] | several | - | - | -
Regorafenib diffusion extracellular to periplasm | Regorafenib [extracellular space] <-> Regorafenib [periplasm] | several | - | - | -
Repaglinide Acyl-Beta-D-Glucuronide diffusion extracellular to periplasm | Repaglinide Acyl-Beta-D-Glucuronide [extracellular space] <-> Repaglinide Acyl-Beta-D-Glucuronide [periplasm] | several | - | - | -
Glucuronate transport in via proton symport Repaglinide Acyl-Beta-D-Glucuronide, periplasmatic | H+ [periplasm] + Repaglinide Acyl-Beta-D-Glucuronide [periplasm] -> H+ [cytosol] + Repaglinide Acyl-Beta-D-Glucuronide [cytosol] | several | - | - | -
beta-glucuronidase reaction product export Repaglinide, periplasmatic | Repaglinide [cytosol] -> Repaglinide [periplasm] | several | - | - | -
Repaglinide diffusion extracellular to periplasm | Repaglinide [extracellular space] <-> Repaglinide [periplasm] | several | - | - | -
Riboflavin diffusion extracellular to periplasm | Riboflavin [extracellular space] <-> Riboflavin [periplasm] | several | - | - | -
riboflavin transport in via proton symport reversible, periplasmatic | H+ [periplasm] + Riboflavin [periplasm] <-> H+ [cytosol] + Riboflavin [cytosol] | several | - | - | -
D-ribose diffusion extracellular to periplasm | D-ribose [extracellular space] <-> D-ribose [periplasm] | several | - | - | -
D-ribose transport via ABC system, periplasmatic | ATP [cytosol] + H2O [cytosol] + D-ribose [periplasm] -> ADP [cytosol] + H+ [cytosol] + phosphate [cytosol] + D-ribose [cytosol] | several | 3.6.3.17 | - | -
D-ribose transport out via ABC system, periplasmatic | ATP [cytosol] + H2O [cytosol] + D-ribose [cytosol] -> ADP [cytosol] + H+ [cytosol] + phosphate [cytosol] + D-ribose [periplasm] | several | - | - | -
L-Rhamnose diffusion extracellular to periplasm | L-Rhamnose [extracellular space] <-> L-Rhamnose [periplasm] | several | - | - | -
L-rhamnose transport via proton symport, periplasmatic | H+ [periplasm] + L-Rhamnose [periplasm] <-> H+ [cytosol] + L-Rhamnose [cytosol] | several | - | - | -
SKF 104557 Carbamyl Glucuronide diffusion extracellular to periplasm | SKF 104557 Carbamyl Glucuronide [extracellular space] <-> SKF 104557 Carbamyl Glucuronide [periplasm] | several | - | - | -
Glucuronate transport in via proton symport SKF 104557 Carbamyl Glucuronide, periplasmatic | H+ [periplasm] + SKF 104557 Carbamyl Glucuronide [periplasm] -> H+ [cytosol] + SKF 104557 Carbamyl Glucuronide [cytosol] | several | - | - | -
beta-glucuronidase reaction product export SKF 104557  (N-Despropyl Ropinirole), periplasmatic | SKF 104557 (N-Despropyl Ropinirole) [cytosol] -> SKF 104557 (N-Despropyl Ropinirole) [periplasm] | several | - | - | -
SKF 104557  (N-Despropyl Ropinirole) diffusion extracellular to periplasm | SKF 104557 (N-Despropyl Ropinirole) [extracellular space] <-> SKF 104557 (N-Despropyl Ropinirole) [periplasm] | several | - | - | -
SKF 96990 Glucuronide diffusion extracellular to periplasm | SKF 96990 Glucuronide [extracellular space] <-> SKF 96990 Glucuronide [periplasm] | several | - | - | -
Glucuronate transport in via proton symport SKF 96990 Glucuronide, periplasmatic | H+ [periplasm] + SKF 96990 Glucuronide [periplasm] -> H+ [cytosol] + SKF 96990 Glucuronide [cytosol] | several | - | - | -
beta-glucuronidase reaction product export SKF 96990, periplasmatic | SKF 96990 [cytosol] -> SKF 96990 [periplasm] | several | - | - | -
SKF 96990 diffusion extracellular to periplasm | SKF 96990 [extracellular space] <-> SKF 96990 [periplasm] | several | - | - | -
SKF 89124 Glucuronide diffusion extracellular to periplasm | SKF 89124 Glucuronide [extracellular space] <-> SKF 89124 Glucuronide [periplasm] | several | - | - | -
Glucuronate transport in via proton symport SKF 89124 Glucuronide, periplasmatic | H+ [periplasm] + SKF 89124 Glucuronide [periplasm] -> H+ [cytosol] + SKF 89124 Glucuronide [cytosol] | several | - | - | -
beta-glucuronidase reaction product export Hydroxy Ropinirole, periplasmatic | Hydroxy Ropinirole [cytosol] -> Hydroxy Ropinirole [periplasm] | several | - | - | -
Hydroxy Ropinirole diffusion extracellular to periplasm | Hydroxy Ropinirole [extracellular space] <-> Hydroxy Ropinirole [periplasm] | several | - | - | -
rosuvastatin-glucuronide diffusion extracellular to periplasm | rosuvastatin-glucuronide [extracellular space] <-> rosuvastatin-glucuronide [periplasm] | several | - | - | -
Glucuronate transport in via proton symport rosuvastatin-glucuronide, periplasmatic | H+ [periplasm] + rosuvastatin-glucuronide [periplasm] -> H+ [cytosol] + rosuvastatin-glucuronide [cytosol] | several | - | - | -
beta-glucuronidase reaction product export rosuvastatin, periplasmatic | rosuvastatin [cytosol] -> rosuvastatin [periplasm] | several | - | - | -
rosuvastatin diffusion extracellular to periplasm | rosuvastatin [extracellular space] <-> rosuvastatin [periplasm] | several | - | - | -
R-6-Hydroxywarfarin Glucuronate diffusion extracellular to periplasm | R-6-Hydroxywarfarin Glucuronate [extracellular space] <-> R-6-Hydroxywarfarin Glucuronate [periplasm] | several | - | - | -
Glucuronate transport in via proton symport R-6-Hydroxywarfarin Glucuronate, periplasmatic | R-6-Hydroxywarfarin Glucuronate [periplasm] + H+ [periplasm] -> R-6-Hydroxywarfarin Glucuronate [cytosol] + H+ [cytosol] | several | - | - | -
beta-glucuronidase reaction product export R-6-Hydroxywarfarin, periplasmatic | R-6-Hydroxywarfarin [cytosol] -> R-6-Hydroxywarfarin [periplasm] | several | - | - | -
R-6-Hydroxywarfarin diffusion extracellular to periplasm | R-6-Hydroxywarfarin [extracellular space] <-> R-6-Hydroxywarfarin [periplasm] | several | - | - | -
R-7-Hydroxy Warfarin Glucuronate diffusion extracellular to periplasm | R-7-Hydroxy Warfarin Glucuronate [extracellular space] <-> R-7-Hydroxy Warfarin Glucuronate [periplasm] | several | - | - | -
Glucuronate transport in via proton symport R-7-Hydroxy Warfarin Glucuronate, periplasmatic | R-7-Hydroxy Warfarin Glucuronate [periplasm] + H+ [periplasm] -> R-7-Hydroxy Warfarin Glucuronate [cytosol] + H+ [cytosol] | several | - | - | -
beta-glucuronidase reaction product export R-7-Hydroxywarfarin, periplasmatic | R-7-Hydroxywarfarin [cytosol] -> R-7-Hydroxywarfarin [periplasm] | several | - | - | -
R-7-Hydroxywarfarin diffusion extracellular to periplasm | R-7-Hydroxywarfarin [extracellular space] <-> R-7-Hydroxywarfarin [periplasm] | several | - | - | -
R-8-Hydroxywarfarin Glucuronate diffusion extracellular to periplasm | R-8-Hydroxywarfarin Glucuronate [extracellular space] <-> R-8-Hydroxywarfarin Glucuronate [periplasm] | several | - | - | -
Glucuronate transport in via proton symport R-8-Hydroxywarfarin Glucuronate, periplasmatic | R-8-Hydroxywarfarin Glucuronate [periplasm] + H+ [periplasm] -> R-8-Hydroxywarfarin Glucuronate [cytosol] + H+ [cytosol] | several | - | - | -
beta-glucuronidase reaction product export R-8-Hydroxywarfarin, periplasmatic | R-8-Hydroxywarfarin [cytosol] -> R-8-Hydroxywarfarin [periplasm] | several | - | - | -
R-8-Hydroxywarfarin diffusion extracellular to periplasm | R-8-Hydroxywarfarin [extracellular space] <-> R-8-Hydroxywarfarin [periplasm] | several | - | - | -
Salicin diffusion extracellular to periplasm | Salicin [extracellular space] <-> Salicin [periplasm] | several | - | - | -
salicin transport via PEP:Pyr PTS, periplasmatic | Phosphoenolpyruvate [cytosol] + Salicin [periplasm] -> Pyruvate [cytosol] + Salicin 6-phosphate [cytosol] | several | - | - | -
D-glucitol diffusion extracellular to periplasm | D-glucitol [extracellular space] <-> D-glucitol [periplasm] | several | - | - | -
D sorbitol transport via PEPPyr PTS, periplasmatic | Phosphoenolpyruvate [cytosol] + D-glucitol [periplasm] -> Pyruvate [cytosol] + D-Sorbitol 6-phosphate [cytosol] | several | - | - | -
beta-glucuronidase reaction product export Sb-611855 (Intermediate Of M3), periplasmatic | Sb-611855 (Intermediate Of M3) [cytosol] -> Sb-611855 (Intermediate Of M3) [periplasm] | several | - | - | -
Sb-611855 (Intermediate Of M3) diffusion extracellular to periplasm | Sb-611855 (Intermediate Of M3) [extracellular space] <-> Sb-611855 (Intermediate Of M3) [periplasm] | several | - | - | -
beta-glucuronidase reaction product export Sb_Y (Intermediate Of M4), periplasmatic | Sb_Y (Intermediate Of M4) [cytosol] -> Sb_Y (Intermediate Of M4) [periplasm] | several | - | - | -
Sb_Y (Intermediate Of M4) diffusion extracellular to periplasm | Sb_Y (Intermediate Of M4) [extracellular space] <-> Sb_Y (Intermediate Of M4) [periplasm] | several | - | - | -
SCH 488128 diffusion extracellular to periplasm | SCH 488128 [extracellular space] <-> SCH 488128 [periplasm] | several | - | - | -
Glucuronate transport in via proton symport SCH 488128, periplasmatic | H+ [periplasm] + SCH 488128 [periplasm] -> H+ [cytosol] + SCH 488128 [cytosol] | several | - | - | -

Subsystem: Transport, periplasmatic